A KEGG organism pathway
Organism: Bacillus cereus B4264 (Prokaryotes > Bacteria > Bacilli > Bacillus)
The steps and any description are KEGG's general ones. This genome's genes are matched to them by orthology.

[Reactions]
* Penicillin => 6-Aminopenicillanate. Penicillin + H2O <=> Carboxylate + 6-Aminopenicillanate (R02170, EC 3.5.1.11). Catalysed by penicillin G amidase: BCB4264_A3266; penicillin V amidase: BCB4264_A1046.
* Penicillin => Penicilloic acid. Penicillin + H2O <=> Penicilloic acid (R06363, EC 3.5.2.6). Catalysed by beta-lactamase class A: BCB4264_A2503.

This pathway is Penicillin and cephalosporin biosynthesis - Bacillus cereus B4264.
KEGG pathway bcb00311
Class: Metabolism > Biosynthesis of other secondary metabolites
